oxidative phosphorylation in Arabidopsis thaliana
Subsystem of Result_Arabidopsis_CoreModel (ankueken/SCC), a genome-scale metabolic model of Arabidopsis thaliana. It holds 5 reactions and 66 genes.

- 5 H+, proton [mitochondrion] + Nicotinamide adenine dinucleotide - reduced [mitochondrion] + Ubiquinone [mitochondrion] -> Nicotinamide adenine dinucleotide [mitochondrion] + Ubiquinol [mitochondrion] + 4 H+, proton [compartment i]. NADH dehydrogenase (Q) (EC 1.6.5.3), encoded by (ATMG01275 or ATMG01120 or ATMG00516) and (ATMG00285 or ATMG01320) and ATMG00990 and (nad4 [ATMG00580] or nad4L [ATMG00650]) and (ATMG00513 or ATMG00665 or ATMG00060) and nad6 [ATMG00270] and nad7 [ATMG00510] and ATMG00070 and EMB1467 [AT5G37510] and AT5G11770 (AT1G79010 or AT1G16700) and CI51 [AT5G08530] and AT4G02580.
- Adenosine diphosphate [mitochondrion] + Orthophosphate [mitochondrion] + 4 H+, proton [compartment i] -> 3 H+, proton [mitochondrion] + H2O, water [mitochondrion] + Adenosine triphosphate [mitochondrion]. ATP synthase (EC 3.6.3.14), encoded by 3*(atp1 [ATMG01190]) and 3*(AT5G08670 or AT5G08690 or AT5G08680) and ATP3 [AT2G33040] and (ATP5 [AT5G13450] or AT5G47030) and AT1G51650 and (ATMG00410 or ATMG01170) and 2*(ATMG00640 or ATMG00480) and 12*(ATMG01080 or AT2G07671) and ATPQ [AT3G52300].
- 3 H+, proton [mitochondrion] + H2O, water [mitochondrion] + Adenosine triphosphate [mitochondrion] -> Adenosine diphosphate [mitochondrion] + Orthophosphate [mitochondrion] + 4 H+, proton [compartment i]. ATP synthase (EC 3.6.3.14), encoded by 3*(atp1 [ATMG01190]) and 3*(AT5G08670 or AT5G08690 or AT5G08680) and ATP3 [AT2G33040] and (ATP5 [AT5G13450] or AT5G47030) and AT1G51650 and (ATMG00410 or ATMG01170) and 2*(ATMG00640 or ATMG00480) and 12*(ATMG01080 or AT2G07671) and ATPQ [AT3G52300].
- 2 H+, proton [mitochondrion] + Ubiquinol [mitochondrion] + 2 Oxidized cytochrome c [mitochondrion] -> Ubiquinone [mitochondrion] + 4 H+, proton [compartment i] + 2 Reduced cytochrome c [mitochondrion]. Cytc reductase (EC 1.10.2.2), encoded by (AT1G51980 or MPPalpha [AT3G16480]) and MPPBETA [AT3G02090] and (AT2G07727 or ATMG00220) and (AT3G27240 or AT5G40810) and (AT5G13440 or AT5G13430) and (AT2G01090 or AT1G15120) and (AT4G32470 or AT5G25450) and (AT3G10860 or AT5G05370) and AT3G52730.
- 8 H+, proton [mitochondrion] + 4 Reduced cytochrome c [mitochondrion] + O2, oxygen [mitochondrion] -> 2 H2O, water [mitochondrion] + 4 H+, proton [compartment i] + 4 Oxidized cytochrome c [mitochondrion]. Cytc oxidase (EC 1.9.3.1), encoded by cox1 [ATMG01360] and cox2 [ATMG00160] and ATMG00730 and (AT3G15640 or AT1G80230) and (AT2G47380 or AT3G62400 or AT5G61310) and AT4G37380 and (COX6B [AT1G22450] or AT5G57815 or AT4G28060).

Genes: ATMG01275, ATMG01120, ATMG00516, ATMG00285, ATMG01320, ATMG00990, nad4, nad4L, ATMG00513, ATMG00665, ATMG00060, nad6, nad7, ATMG00070, EMB1467, AT5G11770, AT1G79010, AT1G16700, CI51, AT4G02580, AT1G51980, MPPalpha, MPPBETA, AT2G07727, ATMG00220, AT3G27240, AT5G40810, AT5G13440, AT5G13430, AT2G01090, AT1G15120, AT4G32470, AT5G25450, AT3G10860, AT5G05370, AT3G52730, cox1, cox2, ATMG00730, AT3G15640, AT1G80230, AT2G47380, AT3G62400, AT5G61310, AT4G37380, COX6B, AT5G57815, AT4G28060, 3*, atp1, AT5G08670, AT5G08690, AT5G08680, ATP3, ATP5, AT5G47030, AT1G51650, ATMG00410, ATMG01170, 2*, ATMG00640, ATMG00480, 12*, ATMG01080, AT2G07671, ATPQ